Valine, leucine and isoleucine biosynthesis in Corynebacterium pseudotuberculosis
Subsystem of 1719.86 (emmamglass/PATHGENN), a genome-scale metabolic model of Corynebacterium pseudotuberculosis. It holds 17 reactions and 12 genes.
The model file names no subsystems; reactions are grouped by the subsystem or pathway that their identifiers have in BiGG, VMH, KEGG or MetaCyc, so a group may be only a fragment of its pathway.
The model names genes by KEGG entries, such as cpl:Cp3995_0901. These are probably homologs, not this organism's own genes.

reaction | equation | compartment | EC | gene rule | PMID
rxn27818_c: Dihydroxy-Acid Dehydratase | 2,3-Dihydroxy-3-methylvalerate => 3MOP + H2O | cytosol | 4.2.1.9 | cpl:Cp3995_0901 or cpp:CpP54B96_0898 | -
rxn30334_c: (S)-2-acetolactate pyruvate-lyase (carboxylating) | 2 Pyruvate + H+ => CO2 + (2S)-2-hydroxy-2-methyl-3-oxobutanoate | cytosol | 2.2.1.6, 4.1.3.18 | cpg:CP316_04610 or cpse:CPTA_01454 or cpse:CPTA_01452 | -
rxn35351_c: (R)-2,3-Dihydroxy-3-methylbutanoate:NADP+ oxidoreductase (isomerizing) | NADPH + H+ + (2S)-2-hydroxy-2-methyl-3-oxobutanoate <=> NADP + (2R)-2,3-dihydroxy-3-methylbutanoate | cytosol | 1.1.1.86 | cpl:Cp3995_0906 | -
rxn35527_c: (R)-2,3-Dihydroxy-3-methylbutanoate hydro-lyase | (2R)-2,3-dihydroxy-3-methylbutanoate => H2O + 3-Methyl-2-oxobutanoate | cytosol | 4.2.1.9 | cpl:Cp3995_0901 or cpp:CpP54B96_0898 | -
rxn30151_c: 2-Isopropylmalate Synthase | 3-Methyl-2-oxobutanoate + H2O + Acetyl-CoA => 2-Isopropylmalate + CoA + H+ | cytosol | 2.3.3.13, 4.1.3.12 | req:REQ_41410 or cpl:Cp3995_0160 | -
rxn27543_c: Isopropylmalate Isomerase | 2-Isopropylmalate <=> 2-Isopropylmaleate + H2O | cytosol | 4.2.1.33 | cpl:Cp3995_0925 or cpl:Cp3995_0926 | -
rxn33015_c: Isopropylmalate Isomerase | 3-Isopropylmalate <=> H2O + 2-Isopropylmaleate | cytosol | 4.2.1.33 | cpl:Cp3995_0925 or cpl:Cp3995_0926 | -
rxn29946_c: Valine--Pyruvate Aminotransferase | L-Valine + Pyruvate <=> L-Alanine + 3-Methyl-2-oxobutanoate | cytosol | 2.6.1.66 | cpl:Cp3995_1978 | -
rxn32500_c: (S)-2-Acetolactate methylmutase | (2S)-2-hydroxy-2-methyl-3-oxobutanoate <=> 2-Oxo-3-hydroxyisovalerate | cytosol | 1.1.1.86, 5.4.99.3 | cpl:Cp3995_0906 | -
rxn31783_c: (R)-2,3-Dihydroxy-3-methylbutanoate:NADP+ oxidoreductase | NADP + 2,3-Dihydroxy-isovalerate <=> NADPH + H+ + 2-Oxo-3-hydroxyisovalerate | cytosol | 1.1.1.86 | cpl:Cp3995_0906 | -
rxn37956_c: (2R,3S)-3-isopropylmalate:NAD+ oxidoreductase | 3-Isopropylmalate + NAD <=> 2-isopropyl-3-oxosuccinate + NADH + H+ | cytosol | 1.1.1.85 | cpl:Cp3995_0911 | -
rxn32196_c: (R)-2-Methylmalate Hydro-Lyase | D-Citramalate <=> H2O + Citraconate | cytosol | 4.2.1.35 | cpl:Cp3995_0925 or cpl:Cp3995_0926 | -
rxn33387_c: 2-methylmaleate hydratase | Citraconate + H2O <=> D-erythro-3-Methylmalate | cytosol | - | cpl:Cp3995_0925 or cpl:Cp3995_0926 | -
rxn32091_c: (2R,3S)-3-methylmalate:NAD+ oxidoreductase | D-erythro-3-Methylmalate + NAD => NADH + CO2 + 2-Oxobutyrate | cytosol | 1.1.1.85 | cpl:Cp3995_0911 | -
rxn27667_c: Acetolactate Synthase | Pyruvate + H+ + 2-Oxobutyrate <=> CO2 + 2-Aceto-2-hydroxybutanoate | cytosol | 2.2.1.6 | cpg:CP316_04610 or cpse:CPTA_01454 or cpse:CPTA_01452 | -
rxn32798_c: (S)-2-Aceto-2-hydroxybutanoate:NADP+ oxidoreductase (isomerizing) | 2-Aceto-2-hydroxybutanoate <=> (R)-3-Hydroxy-3-methyl-2-oxopentanoate | cytosol | 1.1.1.86, 5.4.99.3 | cpl:Cp3995_0906 | -
rxn31982_c: (R)-2,3-Dihydroxy-3-methylpentanoate:NADP+ oxidoreductase | NADP + 2,3-Dihydroxy-3-methylvalerate <=> NADPH + H+ + (R)-3-Hydroxy-3-methyl-2-oxopentanoate | cytosol | 1.1.1.86 | cpl:Cp3995_0906 | -

Genes: req:REQ_41410, cpl:Cp3995_0160, cpl:Cp3995_0901, cpp:CpP54B96_0898, cpg:CP316_04610, cpse:CPTA_01454, cpse:CPTA_01452, cpl:Cp3995_1978, cpl:Cp3995_0911, cpl:Cp3995_0925, cpl:Cp3995_0926, cpl:Cp3995_0906